Pathway: Metabolic pathways - Shewanella baltica OS155 (part 7 of 8)
KEGG pathway sbl01100
Organism: Shewanella baltica OS155 (Prokaryotes > Bacteria > other Gammaproteobacteria > Shewanella)
Derived from the reference map by orthology, which does not show that the pathway is active here.

[Further reactions]
- beta-D-Glucose <=> beta-D-Glucose 6-phosphate. ATP + beta-D-Glucose <=> ADP + beta-D-Glucose 6-phosphate (R01600, EC 2.7.1.2). Catalysed by glucokinase: Sbal_1406.
- alpha-D-Glucose <=> Dextrin. Dextrin + H2O <=> D-Glucose + Dextrin (R01791, EC 3.2.1.3). Catalysed by glucoamylase: Sbal_2348, Sbal_2349.
- alpha-D-Glucose 6-phosphate <=> alpha-D-Glucose. Protein N(pi)-phospho-L-histidine + D-Glucose <=> Protein histidine + alpha-D-Glucose 6-phosphate (R02738, EC 2.7.1.199). Catalysed by sugar PTS system EIIA component: Sbal_2362; glucose PTS system EIICB or EIICBA component: Sbal_1444.
- CTP <=> CMP. CTP + H2O <=> CMP + Diphosphate (R00515, EC 3.6.1.9, 3.6.1.-). Catalysed by nucleoside triphosphate diphosphatase: Sbal_3129; nucleoside triphosphate pyrophosphatase: Sbal_3819.
- CMP <=> Cytosine. CMP + H2O <=> Cytosine + D-Ribose 5-phosphate (R00510, EC 3.2.2.10). Catalysed by pyrimidine/purine-5'-nucleotide nucleosidase: Sbal_1372.
- CMP <=> Cytidine. CMP + H2O <=> Cytidine + Orthophosphate (R00511, EC 3.1.3.5, 3.1.3.-). Catalysed by 5'-nucleotidase: Sbal_2995; 5'-nucleotidase: Sbal_1733; 5'/3'-nucleotidase: Sbal_3122; pyrimidine 5'-nucleotidase: Sbal_0364; 5'-nucleotidase / UDP-sugar diphosphatase: Sbal_2583.
- Cytidine <=> Uridine. Cytidine + H2O <=> Uridine + Ammonia (R01878, EC 3.5.4.5). Catalysed by cytidine deaminase: Sbal_1694.
- Uridine <=> Uracil. Uridine + H2O <=> Uracil + D-Ribose (R01080, EC 3.2.2.3, 3.2.2.8). Catalysed by pyrimidine-specific ribonucleoside hydrolase: Sbal_0660.
- Uracil <=> Cytosine. Cytosine + H2O <=> Uracil + Ammonia (R00974, EC 3.5.4.1). Catalysed by cytosine/creatinine deaminase: Sbal_3077.
- Cytidine <=> Cytosine. Cytidine + H2O <=> Cytosine + D-Ribose (R02137, EC 3.2.2.8). Catalysed by pyrimidine-specific ribonucleoside hydrolase: Sbal_0660.
- Cytidine <=> Cytosine. Cytidine + Orthophosphate <=> Cytosine + alpha-D-Ribose 1-phosphate (R02296, EC 2.4.2.2). Catalysed by purine/pyrimidine-nucleoside phosphorylase: Sbal_0273.
- CMP <=> Cytidine. ATP + Cytidine <=> ADP + CMP (R00513, EC 2.7.1.48). Catalysed by uridine kinase: Sbal_2463.
- CMP <=> Cytidine. UTP + Cytidine <=> UDP + CMP (R00516). Catalysed by uridine kinase: Sbal_2463.
- CMP <=> Cytidine. GTP + Cytidine <=> GDP + CMP (R00517, EC 2.7.1.48). Catalysed by uridine kinase: Sbal_2463.
- CMP <=> Cytidine. dATP + Cytidine <=> dADP + CMP (R01548). Catalysed by uridine kinase: Sbal_2463.
- CMP <=> Cytidine. dGTP + Cytidine <=> dGDP + CMP (R02091). Catalysed by uridine kinase: Sbal_2463.
- CMP <=> Cytidine. dCTP + Cytidine <=> dCDP + CMP (R02371). Catalysed by uridine kinase: Sbal_2463.
- CMP <=> Cytidine. dUTP + Cytidine <=> dUDP + CMP (R02372). Catalysed by uridine kinase: Sbal_2463.
- CDP <=> CMP. ATP + CMP <=> ADP + CDP (R00512, EC 2.7.4.25). Catalysed by CMP/dCMP kinase: Sbal_2069.
- dCTP <=> dUTP. dCTP + H2O <=> dUTP + Ammonia (R02325, EC 3.5.4.13). Catalysed by dCTP deaminase: Sbal_2462.
- dUDP <=> dUMP. ATP + dUMP <=> ADP + dUDP (R02098, EC 2.7.4.9). Catalysed by dTMP kinase: Sbal_2459.
- dUTP <=> UTP. UTP + Formate <=> dUTP + CO2 + H2O (R11635, EC 1.1.98.6). Catalysed by ribonucleoside-triphosphate reductase (formate): Sbal_1665.
- CTP <=> dCTP. CTP + Formate <=> dCTP + CO2 + H2O (R11636, EC 1.1.98.6). Catalysed by ribonucleoside-triphosphate reductase (formate): Sbal_1665.
- Glutaconyl-1-CoA <=> Crotonoyl-CoA. Glutaconyl-1-CoA <=> Crotonoyl-CoA + CO2 (R03028, EC 1.3.8.6, 7.2.4.5). Catalysed by carboxybiotin decarboxylase: Sbal_1026.
- L-Serine <=> Dehydroalanine. L-Serine <=> Dehydroalanine + H2O (R00590, EC 4.3.1.17). Catalysed by L-serine dehydratase: Sbal_2417.
- L-Serine <=> 5,10-Methylenetetrahydromethanopterin. L-Serine + 5,6,7,8-Tetrahydromethanopterin <=> 5,10-Methylenetetrahydromethanopterin + Glycine + H2O (R09099, EC 2.1.2.1). Catalysed by glycine hydroxymethyltransferase: Sbal_3162.
- Chitin <=> N-Acetyl-D-glucosamine. Chitin + H2O <=> N-Acetyl-D-glucosamine + Chitin (R01206, EC 3.2.1.14). Catalysed by chitinase: Sbal_3083.
- N-Acetyl-D-glucosamine <=> N-Acetyl-alpha-D-glucosamine 1-phosphate. N-Acetyl-D-glucosamine + ATP <=> N-Acetyl-alpha-D-glucosamine 1-phosphate + ADP (R08968, EC 2.7.1.162, 2.7.1.-). Catalysed by N-acetylmuramate 1-kinase: Sbal_0981.
- Chitin <=> Chitobiose. Chitin + H2O <=> Chitobiose + Chitin (R02334, EC 3.2.1.14). Catalysed by chitinase: Sbal_3083.
- Chitobiose <=> N-Acetyl-D-glucosamine. Chitobiose + H2O <=> 2 N-Acetyl-D-glucosamine (R00022, EC 3.2.1.52). Catalysed by beta-N-acetylhexosaminidase: Sbal_2416; hexosaminidase: Sbal_1405.
- Uroporphyrinogen I <=> Coproporphyrinogen I. Uroporphyrinogen I <=> Coproporphyrinogen I + 4 CO2 (R04972, EC 4.1.1.37). Catalysed by uroporphyrinogen decarboxylase: Sbal_0413.
- Heme <=> Heme O. Heme + H2O + trans,trans-Farnesyl diphosphate <=> Heme O + Diphosphate (R07411, EC 2.5.1.141). Catalysed by heme o synthase: Sbal_0147.
- Heme O <=> Heme A. Heme O + H2O + 2 Acceptor <=> Heme A + 2 Reduced acceptor (R07412, EC 1.17.99.9). Catalysed by heme a synthase: Sbal_0148.
- Hydroxyproline <=> L-1-Pyrroline-3-hydroxy-5-carboxylate. Hydroxyproline + NAD+ <=> L-1-Pyrroline-3-hydroxy-5-carboxylate + NADH + H+ (R03291, EC 1.5.1.2). Catalysed by pyrroline-5-carboxylate reductase: Sbal_3026.
- Hydroxyproline <=> L-1-Pyrroline-3-hydroxy-5-carboxylate. Hydroxyproline + NADP+ <=> L-1-Pyrroline-3-hydroxy-5-carboxylate + NADPH + H+ (R03293, EC 1.5.1.2). Catalysed by pyrroline-5-carboxylate reductase: Sbal_3026.
- alpha-D-Ribose 1-phosphate <=> D-Ribose 5-phosphate (R01057, EC 5.4.2.2, 5.4.2.7). Catalysed by phosphoglucomutase: Sbal_2225, Sbal_4511; phosphopentomutase: Sbal_3225.
- UMP <=> UTP. UTP + H2O <=> UMP + Diphosphate (R00662, EC 3.6.1.9, 3.6.1.-). Catalysed by nucleoside triphosphate diphosphatase: Sbal_3129; nucleoside triphosphate pyrophosphatase: Sbal_3819; UTP pyrophosphatase: Sbal_1658.
- UMP <=> Uridine. UMP + H2O <=> Uridine + Orthophosphate (R00963, EC 3.1.3.5, 3.1.3.-). Catalysed by 5'-nucleotidase: Sbal_2995; 5'-nucleotidase: Sbal_1733; 5'/3'-nucleotidase: Sbal_3122; pyrimidine 5'-nucleotidase: Sbal_0364; 5'-nucleotidase / UDP-sugar diphosphatase: Sbal_2583.
- UMP <=> Uracil. UMP + Diphosphate <=> Uracil + 5-Phospho-alpha-D-ribose 1-diphosphate (R00966, EC 2.4.2.9). Catalysed by uracil phosphoribosyltransferase: Sbal_1736.
- UMP <=> Uridine. UTP + Uridine <=> UDP + UMP (R00967). Catalysed by uridine kinase: Sbal_2463.
- UMP <=> Uridine. GTP + Uridine <=> GDP + UMP (R00968, EC 2.7.1.48). Catalysed by uridine kinase: Sbal_2463.
- UMP <=> Uridine. ITP + Uridine <=> IDP + UMP (R00970). Catalysed by uridine kinase: Sbal_2463.
- UMP <=> Uridine. dGTP + Uridine <=> dGDP + UMP (R01880). Catalysed by uridine kinase: Sbal_2463.
- UMP <=> Uridine. dTTP + Uridine <=> dTDP + UMP (R02097). Catalysed by uridine kinase: Sbal_2463.
- UMP <=> Uridine. dCTP + Uridine <=> dCDP + UMP (R02327). Catalysed by uridine kinase: Sbal_2463.
- UMP <=> Uridine. dUTP + Uridine <=> dUDP + UMP (R02332). Catalysed by uridine kinase: Sbal_2463.
- UMP <=> Uracil. UMP + H2O <=> Uracil + D-Ribose 5-phosphate (R12955, EC 3.2.2.10). Catalysed by pyrimidine/purine-5'-nucleotide nucleosidase: Sbal_1372.
- Riboflavin <=> FMN. FMN + H2O <=> Riboflavin + Orthophosphate (R00548, EC 3.1.3.102). Catalysed by FMN hydrolase / 5-amino-6-(5-phospho-D-ribitylamino)uracil phosphatase: Sbal_3992.
- Thiamin diphosphate <=> Thiamin monophosphate. Thiamin diphosphate + H2O <=> Thiamin monophosphate + Orthophosphate (R00615, EC 3.6.1.-). Catalysed by ribosome biogenesis GTPase / thiamine phosphate phosphatase: Sbal_0550.
- Thiamin diphosphate <=> Thiamin triphosphate. Thiamin diphosphate + ADP <=> Thiamin triphosphate + AMP (R11319, EC 2.7.4.3). Catalysed by adenylate kinase: Sbal_2546.
- Inositol 1-phosphate <=> myo-Inositol. Inositol 1-phosphate + H2O <=> myo-Inositol + Orthophosphate (R01185, EC 3.1.3.25). Catalysed by myo-inositol-1(or 4)-monophosphatase: Sbal_2401.
- 2-Polyprenyl-6-methoxyphenol <=> 2-Polyprenyl-6-methoxy-1,4-benzoquinone. 2-Polyprenyl-6-methoxyphenol + Oxygen <=> 2-Polyprenyl-6-methoxy-1,4-benzoquinone + H2O (R08773, EC 1.14.13.-). Catalysed by 2-octaprenyl-6-methoxyphenol hydroxylase: Sbal_0615.
- 2-Polyprenyl-6-methoxy-1,4-benzoquinone <=> 2-Polyprenyl-3-methyl-6-methoxy-1,4-benzoquinone. 2-Polyprenyl-6-methoxy-1,4-benzoquinone + S-Adenosyl-L-methionine <=> 2-Polyprenyl-3-methyl-6-methoxy-1,4-benzoquinone + S-Adenosyl-L-homocysteine (R08774). Catalysed by demethylmenaquinone methyltransferase / 2-methoxy-6-polyprenyl-1,4-benzoquinol methylase: Sbal_3895.
- 2-Polyprenyl-3-methyl-6-methoxy-1,4-benzoquinone <=> 2-Polyprenyl-3-methyl-5-hydroxy-6-methoxy-1,4-benzoquinone. 2-Polyprenyl-3-methyl-6-methoxy-1,4-benzoquinone + Reduced acceptor + Oxygen <=> 2-Polyprenyl-3-methyl-5-hydroxy-6-methoxy-1,4-benzoquinone + Acceptor + H2O (R08775, EC 1.14.13.-). Catalysed by 3-demethoxyubiquinol 3-hydroxylase: Sbal_3259.
- Links Ubiquinol and Ubiquinone. 2 Ubiquinol + Oxygen + 4 H+ <=> 2 Ubiquinone + 2 H2O + 4 H+ (R11325, EC 7.1.1.7). Catalysed by cytochrome bd ubiquinol oxidase subunit I: Sbal_0914, Sbal_2979; cytochrome bd ubiquinol oxidase subunit II: Sbal_0913, Sbal_2978.
- meso-2,6-Diaminoheptanedioate <=> UDP-N-acetylmuramoyl-L-alanyl-gamma-D-glutamyl-meso-2,6-diaminopimelate. ATP + UDP-N-acetylmuramoyl-L-alanyl-D-glutamate + meso-2,6-Diaminoheptanedioate <=> ADP + Orthophosphate + UDP-N-acetylmuramoyl-L-alanyl-gamma-D-glutamyl-meso-2,6-diaminopimelate (R02788, EC 6.3.2.13). Catalysed by UDP-N-acetylmuramoyl-L-alanyl-D-glutamate--2,6-diaminopimelate ligase: Sbal_0397.
- UDP-N-acetylmuramoyl-L-alanyl-gamma-D-glutamyl-meso-2,6-diaminopimelate <=> UDP-N-acetylmuramoyl-L-alanyl-D-glutamyl-6-carboxy-L-lysyl-D-alanyl-D-alanine. ATP + UDP-N-acetylmuramoyl-L-alanyl-gamma-D-glutamyl-meso-2,6-diaminopimelate + D-Alanyl-D-alanine <=> ADP + Orthophosphate + UDP-N-acetylmuramoyl-L-alanyl-D-glutamyl-6-carboxy-L-lysyl-D-alanyl-D-alanine (R04617, EC 6.3.2.10). Catalysed by UDP-N-acetylmuramoyl-tripeptide--D-alanyl-D-alanine ligase: Sbal_0398.
- UDP-N-acetylmuramoyl-L-alanyl-D-glutamyl-6-carboxy-L-lysyl-D-alanyl-D-alanine <=> Undecaprenyl-diphospho-N-acetylmuramoyl-L-alanyl-D-glutamyl-meso-2,6-diaminopimeloyl-D-alanyl-D-alanine. UDP-N-acetylmuramoyl-L-alanyl-D-glutamyl-6-carboxy-L-lysyl-D-alanyl-D-alanine + di-trans,poly-cis-Undecaprenyl phosphate <=> UMP + Undecaprenyl-diphospho-N-acetylmuramoyl-L-alanyl-D-glutamyl-meso-2,6-diaminopimeloyl-D-alanyl-D-alanine (R05630, EC 2.7.8.13). Catalysed by phospho-N-acetylmuramoyl-pentapeptide-transferase: Sbal_0399.
- Undecaprenyl-diphospho-N-acetylmuramoyl-L-alanyl-D-glutamyl-meso-2,6-diaminopimeloyl-D-alanyl-D-alanine <=> Undecaprenyl-diphospho-N-acetylmuramoyl-(N-acetylglucosamine)-L-alanyl-D-glutamyl-meso-2,6-diaminopimeloyl-D-alanyl-D-alanine. Undecaprenyl-diphospho-N-acetylmuramoyl-L-alanyl-D-glutamyl-meso-2,6-diaminopimeloyl-D-alanyl-D-alanine + UDP-N-acetyl-alpha-D-glucosamine <=> Undecaprenyl-diphospho-N-acetylmuramoyl-(N-acetylglucosamine)-L-alanyl-D-glutamyl-meso-2,6-diaminopimeloyl-D-alanyl-D-alanine + UDP (R05032, EC 2.4.1.227). Catalysed by UDP-N-acetylglucosamine--N-acetylmuramyl-(pentapeptide) pyrophosphoryl-undecaprenol N-acetylglucosamine transferase: Sbal_0402.
- UDP-glucose <=> D-Glucose 1-phosphate. UDP-glucose + H2O <=> UMP + D-Glucose 1-phosphate (R00287, EC 3.6.1.9). Catalysed by nucleoside triphosphate diphosphatase: Sbal_3129.
- Sucrose <=> D-Glucose + D-Fructose. Sucrose + H2O <=> D-Fructose + D-Glucose (R00801, EC 3.2.1.20). Catalysed by alpha-glucosidase: Sbal_2287, Sbal_2329, Sbal_4573.
- Sucrose <=> D-Glucose 1-phosphate. Sucrose + Orthophosphate <=> D-Fructose + D-Glucose 1-phosphate (R00803, EC 2.4.1.7). Catalysed by sucrose phosphorylase: Sbal_4288.
- Cellobiose <=> D-Glucose. Cellobiose + H2O <=> 2 D-Glucose (R00306, EC 3.2.1.21). Catalysed by beta-glucosidase: Sbal_1133; beta-glucosidase: Sbal_1131.
- Cellodextrin <=> Cellobiose. Cellodextrin + (n-2) H2O <=> (n-2) D-Glucose + Cellobiose (R02887, EC 3.2.1.21). Catalysed by beta-glucosidase: Sbal_1133; beta-glucosidase: Sbal_1131.
- beta-D-Glucoside <=> D-Glucose. beta-D-Glucoside + H2O <=> D-Glucose + ROH (R03527, EC 3.2.1.21). Catalysed by beta-glucosidase: Sbal_1133; beta-glucosidase: Sbal_1131.
- O-Succinyl-L-homoserine <=> 2-Oxobutanoate. O-Succinyl-L-homoserine + H2O <=> 2-Oxobutanoate + Succinate + Ammonia (R00999, EC 2.5.1.48). Catalysed by cystathionine gamma-synthase: Sbal_3776.
- O-Succinyl-L-homoserine <=> L-Homocysteine. O-Succinyl-L-homoserine + Hydrogen sulfide <=> L-Homocysteine + Succinate (R01288, EC 2.5.1.48). Catalysed by cystathionine gamma-synthase: Sbal_3776.
- (Indol-3-yl)acetamide <=> Indole-3-acetate. (Indol-3-yl)acetamide + H2O <=> Indole-3-acetate + Ammonia (R03096, EC 3.5.1.4). Catalysed by amidase: Sbal_3131.
- L-Formylkynurenine <=> Formylanthranilate. L-Formylkynurenine + H2O <=> Formylanthranilate + L-Alanine (R03936, EC 3.7.1.3). Catalysed by kynureninase: Sbal_0304.
- Anthranilate <=> L-Kynurenine. L-Kynurenine + H2O <=> Anthranilate + L-Alanine (R00987, EC 3.7.1.3). Catalysed by kynureninase: Sbal_0304.
- 3-Hydroxyanthranilate <=> Cinnavalininate. 2 3-Hydroxyanthranilate + 4 Oxygen <=> Cinnavalininate + 2 Superoxide + 2 Hydrogen peroxide + 2 H+ (R02670, EC 1.11.1.21, 1.11.1.6). Catalysed by catalase: Sbal_0894, Sbal_1577; catalase-peroxidase: Sbal_0875.
- Nicotinate D-ribonucleotide <=> Deamino-NAD+. Deamino-NAD+ + H2O <=> AMP + Nicotinate D-ribonucleotide (R03004, EC 3.6.1.9). Catalysed by nucleoside triphosphate diphosphatase: Sbal_3129.
- Nicotinate D-ribonucleotide <=> Nicotinate D-ribonucleoside. Nicotinate D-ribonucleotide + H2O <=> Nicotinate D-ribonucleoside + Orthophosphate (R03346, EC 3.1.3.5). Catalysed by 5'-nucleotidase: Sbal_2995; 5'-nucleotidase: Sbal_1733; 5'/3'-nucleotidase: Sbal_3122; 5'-nucleotidase / UDP-sugar diphosphatase: Sbal_2583.
- Nicotinate D-ribonucleoside <=> Nicotinate. Nicotinate D-ribonucleoside + Orthophosphate <=> Nicotinate + alpha-D-Ribose 1-phosphate + H+ (R02295, EC 2.4.2.1). Catalysed by purine-nucleoside phosphorylase: Sbal_3075; purine-nucleoside phosphorylase: Sbal_3224.
- NAD+ <=> NADP+. ATP + NAD+ <=> ADP + NADP+ (R00104, EC 2.7.1.23). Catalysed by NAD+ kinase: Sbal_1355.
- NAD+ <=> Nicotinamide. NAD+ + Histone N6-acetyl-L-lysine + H2O <=> Nicotinamide + Histone-L-lysine + O-Acetyl-ADP-ribose + H+ (R10633, EC 2.3.1.286). Catalysed by NAD-dependent protein deacetylase/lipoamidase: Sbal_2508.
- NAD+ <=> Nicotinamide. NAD+ + Protein N6-acetyl-L-lysine + H2O <=> Nicotinamide + Protein lysine + O-Acetyl-ADP-ribose + H+ (R10634, EC 2.3.1.286). Catalysed by NAD-dependent protein deacetylase/lipoamidase: Sbal_2508.
- NAD+ <=> NADP+. NADPH + NAD+ + H+ <=> NADP+ + NADH + H+ (R13176, EC 7.1.1.1). Catalysed by proton-translocating NAD(P)+ transhydrogenase subunit alpha: Sbal_3417; proton-translocating NAD(P)+ transhydrogenase subunit beta: Sbal_3418.
- dGDP <=> dGTP. dGTP + Pyruvate <=> dGDP + Phosphoenolpyruvate (R01858, EC 2.7.1.40). Catalysed by pyruvate kinase: Sbal_2243, Sbal_4529.
- dGDP <=> dGMP. ATP + dGMP <=> ADP + dGDP (R02090, EC 2.7.4.8). Catalysed by guanylate kinase: Sbal_0355.
- dCDP <=> dCMP. ATP + dCMP <=> ADP + dCDP (R01665, EC 2.7.4.25). Catalysed by CMP/dCMP kinase: Sbal_2069.
- 4-Methyl-2-oxopentanoate <=> L-Leucine. L-Leucine + H2O + NAD+ <=> 4-Methyl-2-oxopentanoate + Ammonia + NADH + H+ (R01088, EC 1.4.1.9). Catalysed by leucine dehydrogenase: Sbal_2483.
- Links Enzyme N6-(lipoyl)lysine + 4-Methyl-2-oxopentanoate and [Dihydrolipoyllysine-residue (2-methylpropanoyl)transferase] S-(3-methylbutanoyl)dihydrolipoyllysine. 4-Methyl-2-oxopentanoate + Enzyme N6-(lipoyl)lysine <=> [Dihydrolipoyllysine-residue (2-methylpropanoyl)transferase] S-(3-methylbutanoyl)dihydrolipoyllysine + CO2 (R01702, EC 1.2.4.4). Catalysed by 2-oxoisovalerate dehydrogenase E1 component subunit alpha: Sbal_2222, Sbal_4508; 2-oxoisovalerate dehydrogenase E1 component subunit beta: Sbal_2221, Sbal_4507.
- L-Alanine <=> Pyruvate. L-Alanine + NAD+ + H2O <=> Pyruvate + Ammonia + NADH + H+ (R00396, EC 1.4.1.1). Catalysed by alanine dehydrogenase: Sbal_2154.
- L-Alanine <=> D-Alanine (R00401, EC 5.1.1.1). Catalysed by alanine racemase: Sbal_3637.
- Formate <=> CO2. Formate + NAD+ <=> H+ + CO2 + NADH (R00519, EC 1.17.1.9). Catalysed by formate dehydrogenase major subunit: Sbal_0871, Sbal_4136, Sbal_4140; formate dehydrogenase iron-sulfur subunit: Sbal_4137, Sbal_4141; formate dehydrogenase subunit gamma: Sbal_4138, Sbal_4142.
- 4-Guanidinobutanamide <=> 4-Guanidinobutanoate. 4-Guanidinobutanamide + H2O <=> 4-Guanidinobutanoate + Ammonia (R03180, EC 3.5.1.4). Catalysed by amidase: Sbal_3131.
- Indole <=> L-Tryptophan. L-Serine + Indole <=> L-Tryptophan + H2O (R00674, EC 4.2.1.20). Catalysed by tryptophan synthase alpha chain: Sbal_2706; tryptophan synthase beta chain: Sbal_2705.
- Pyridoxal phosphate <=> Pyridoxamine phosphate. Pyridoxamine phosphate + H2O + Oxygen <=> Pyridoxal phosphate + Ammonia + Hydrogen peroxide (R00277, EC 1.4.3.5). Catalysed by pyridoxamine 5'-phosphate oxidase: Sbal_1770.
- D-Glucono-1,5-lactone <=> D-Glucose. D-Glucose + Quinone <=> D-Glucono-1,5-lactone + Hydroquinone (R00305, EC 1.1.5.9). Catalysed by glucose dehydrogenase: Sbal_1981.
- D-Gluconic acid <=> 6-Phospho-D-gluconate. ATP + D-Gluconic acid <=> ADP + 6-Phospho-D-gluconate (R01737, EC 2.7.1.12). Catalysed by gluconokinase: Sbal_4087.
- O-Phospho-L-serine <=> L-Cysteine. O-Phospho-L-serine + Hydrogen sulfide <=> L-Cysteine + Orthophosphate (R07274, EC 2.5.1.47). Catalysed by cysteine synthase: Sbal_2253, Sbal_2663.
- Thymine <=> Thymidine. Thymidine + Orthophosphate <=> Thymine + 2-Deoxy-D-ribose 1-phosphate (R01570, EC 2.4.2.2, 2.4.2.4). Catalysed by thymidine phosphorylase: Sbal_3226; purine/pyrimidine-nucleoside phosphorylase: Sbal_0273.
- Thymidine <=> dTMP. ATP + Thymidine <=> ADP + dTMP (R01567, EC 2.7.1.21). Catalysed by thymidine kinase: Sbal_2842.
- dTTP <=> dTMP. dTTP + H2O <=> dTMP + Diphosphate (R11323, EC 3.6.1.9, 3.6.1.-). Catalysed by nucleoside triphosphate diphosphatase: Sbal_3129; nucleoside triphosphate pyrophosphatase: Sbal_3819.
- dTMP <=> Thymine. dTMP + H2O <=> Thymine + 2-Deoxy-D-ribose 1-phosphate (R12956, EC 3.2.2.10). Catalysed by pyrimidine/purine-5'-nucleotide nucleosidase: Sbal_1372.
- Thymidine <=> dTMP. dTMP + H2O <=> Thymidine + Orthophosphate (R01569, EC 3.1.3.5, 3.1.3.89, 3.1.3.-). Catalysed by 5'-nucleotidase: Sbal_2995; 5'-nucleotidase: Sbal_1733; 5'/3'-nucleotidase: Sbal_3122; 5'-deoxynucleotidase: Sbal_2236, Sbal_4522; pyrimidine 5'-nucleotidase: Sbal_0364; 5'-nucleotidase / UDP-sugar diphosphatase: Sbal_2583.
- Coenzyme F420 <=> Coenzyme F420-3. ATP + Coenzyme F420 + L-Glutamate <=> ADP + Coenzyme F420-3 + Orthophosphate (R09401, EC 6.3.2.32). Catalysed by gamma-F420-2:alpha-L-glutamate ligase: Sbal_1848.
- 7,8-Diaminononanoate <=> 8-Amino-7-(carboxyamino)nonanoate. 7,8-Diaminononanoate + CO2 <=> 8-Amino-7-(carboxyamino)nonanoate (R12933, EC 6.3.3.3). Catalysed by dethiobiotin synthetase: Sbal_1761.
- 3-Hydroxypimeloyl-CoA <=> 3-Oxopimeloyl-CoA. 3-Hydroxypimeloyl-CoA + NAD+ <=> 3-Oxopimeloyl-CoA + NADH + H+ (R05305, EC 1.1.1.35). Catalysed by 3-hydroxyacyl-CoA dehydrogenase / enoyl-CoA hydratase / 3-hydroxybutyryl-CoA epimerase: Sbal_2760; 3-hydroxyacyl-CoA dehydrogenase / enoyl-CoA hydratase / 3-hydroxybutyryl-CoA epimerase / enoyl-CoA isomerase: Sbal_0021.
- 3-Oxopimeloyl-CoA <=> Glutaryl-CoA. 3-Oxopimeloyl-CoA + CoA <=> Glutaryl-CoA + Acetyl-CoA (R05586, EC 2.3.1.16). Catalysed by acetyl-CoA acyltransferase: Sbal_0020, Sbal_2761.
- Biotin <=> Biotinyl-5'-AMP. ATP + Biotin <=> Diphosphate + Biotinyl-5'-AMP (R01074, EC 6.3.4.15). Catalysed by BirA family transcriptional regulator, biotin operon repressor / biotin---[acetyl-CoA-carboxylase] ligase: Sbal_4174.
- Biotinyl-5'-AMP <=> Holo-[carboxylase]. Biotinyl-5'-AMP + Apo-[carboxylase] <=> AMP + Holo-[carboxylase] (R05145, EC 6.3.4.15). Catalysed by BirA family transcriptional regulator, biotin operon repressor / biotin---[acetyl-CoA-carboxylase] ligase: Sbal_4174.
- HCO3- <=> CO2. HCO3- + H+ <=> CO2 + H2O (R10092, EC 4.2.1.1). Catalysed by carbonic anhydrase: Sbal_2372.
- Starch <=> alpha-D-Glucose. Starch + H2O <=> D-Glucose + Starch (R01790, EC 3.2.1.3). Catalysed by glucoamylase: Sbal_2348, Sbal_2349.
- Maltose <=> D-Glucose. Maltose + H2O <=> 2 D-Glucose (R00028, EC 3.2.1.20). Catalysed by alpha-glucosidase: Sbal_2287, Sbal_2329, Sbal_4573.
- Maltose <=> D-Glucose. Amylose + n D-Glucose <=> n Maltose (R05196, EC 2.4.1.25). Catalysed by 4-alpha-glucanotransferase: Sbal_1330.
- Tetrahydrobiopterin <=> 4a-Hydroxytetrahydrobiopterin. L-Phenylalanine + Tetrahydrobiopterin + Oxygen <=> L-Tyrosine + 4a-Hydroxytetrahydrobiopterin (R07211, EC 1.14.16.1). Catalysed by phenylalanine-4-hydroxylase: Sbal_1484.
- 4a-Hydroxytetrahydrobiopterin <=> Dihydrobiopterin. 4a-Hydroxytetrahydrobiopterin <=> Dihydrobiopterin + H2O (R04734, EC 4.2.1.96). Catalysed by 4a-hydroxytetrahydrobiopterin dehydratase: Sbal_1485.
- Tetrahydrobiopterin <=> 7,8-Dihydrobiopterin. Tetrahydrobiopterin + NADP+ <=> 7,8-Dihydrobiopterin + NADPH + H+ (R11765, EC 1.5.1.3). Catalysed by dihydrofolate reductase: Sbal_0972.
- O-Acetyl-L-serine <=> S-Sulfo-L-cysteine. O-Acetyl-L-serine + Thiosulfate <=> S-Sulfo-L-cysteine + Acetate (R03132, EC 2.5.1.144). Catalysed by S-sulfo-L-cysteine synthase (O-acetyl-L-serine-dependent): Sbal_0998.
- Naringenin <=> Naringenin 7-O-beta-D-glucoside. Naringenin 7-O-beta-D-glucoside + H2O <=> Naringenin + beta-D-Glucose (R13081, EC 3.2.1.21). Catalysed by beta-glucosidase: Sbal_1133; beta-glucosidase: Sbal_1131.
- (S)-4-Hydroxymandelonitrile <=> Dhurrin. Dhurrin + H2O <=> (S)-4-Hydroxymandelonitrile + beta-D-Glucose (R10035, EC 3.2.1.21). Catalysed by beta-glucosidase: Sbal_1133; beta-glucosidase: Sbal_1131.
- Reduced FMN <=> Prenylated FMNH2. Dimethylallyl phosphate + Reduced FMN <=> Prenylated FMNH2 + Orthophosphate (R11225, EC 2.5.1.129). Catalysed by flavin prenyltransferase: Sbal_0720.
- S-(Hydroxymethyl)glutathione <=> S-Formylglutathione. S-(Hydroxymethyl)glutathione + NAD+ <=> S-Formylglutathione + NADH + H+ (R06983, EC 1.1.1.284). Catalysed by S-(hydroxymethyl)glutathione dehydrogenase / alcohol dehydrogenase: Sbal_2419.
- S-Formylglutathione <=> Formate. S-Formylglutathione + H2O <=> Formate + Glutathione (R00527, EC 3.1.2.12). Catalysed by S-formylglutathione hydrolase: Sbal_2418.
- Molybdoenzyme molybdenum cofactor <=> Guanylyl molybdenum cofactor. Molybdoenzyme molybdenum cofactor + GTP <=> Guanylyl molybdenum cofactor + Diphosphate (R11581, EC 2.7.7.77). Catalysed by molybdenum cofactor guanylyltransferase: Sbal_0079.
- Molybdoenzyme molybdenum cofactor <=> Cytidylyl molybdenum cofactor. Molybdoenzyme molybdenum cofactor + CTP <=> Cytidylyl molybdenum cofactor + Diphosphate (R11582, EC 2.7.7.76). Catalysed by molybdenum cofactor cytidylyltransferase: Sbal_2731.
- 5-Oxoproline <=> L-Glutamate. ATP + 5-Oxoproline + 2 H2O <=> ADP + Orthophosphate + L-Glutamate (R00251, EC 3.5.2.9). Catalysed by 5-oxoprolinase (ATP-hydrolysing) subunit C: Sbal_0010.
- Acrylic acid <=> Propanoate (R13556, EC 1.3.-.-). Catalysed by acrylate reductase flavoprotein subunit: Sbal_0254; acrylate reductase cytochrome subunit: Sbal_0255.
- Propanoate <=> Propanoyl-CoA. ATP + Propanoate + CoA <=> AMP + Diphosphate + Propanoyl-CoA (R00925, EC 6.2.1.1, 6.2.1.17). Catalysed by acetyl-CoA synthetase: Sbal_1752; propionyl-CoA synthetase: Sbal_2826.
- Propanoate <=> Propanoyl phosphate. ATP + Propanoate <=> ADP + Propanoyl phosphate (R01353, EC 2.7.2.1). Catalysed by acetate kinase: Sbal_2674.
- myo-Inositol 4-phosphate <=> myo-Inositol. myo-Inositol 4-phosphate + H2O <=> myo-Inositol + Orthophosphate (R01186, EC 3.1.3.25). Catalysed by myo-inositol-1(or 4)-monophosphatase: Sbal_2401.
- Glycerone <=> Glycerol. Glycerol + NAD+ <=> Glycerone + NADH + H+ (R01034, EC 1.1.1.6). Catalysed by glycerol dehydrogenase: Sbal_3356.
- Agmatine <=> N-Carbamoylputrescine. Agmatine + H2O <=> N-Carbamoylputrescine + Ammonia (R01416, EC 3.5.3.12). Catalysed by agmatine deiminase: Sbal_3130.
- 3,4-Dihydroxymandelaldehyde <=> 3,4-Dihydroxyphenylethyleneglycol. 3,4-Dihydroxyphenylethyleneglycol + NAD+ <=> 3,4-Dihydroxymandelaldehyde + NADH + H+ (R04880, EC 1.1.1.1). Catalysed by S-(hydroxymethyl)glutathione dehydrogenase / alcohol dehydrogenase: Sbal_2419; acetaldehyde dehydrogenase / alcohol dehydrogenase: Sbal_1922; alcohol dehydrogenase: Sbal_1321.
- Creatinine <=> N-Methylhydantoin. Creatinine + H2O <=> N-Methylhydantoin + Ammonia (R02922, EC 3.5.4.21). Catalysed by cytosine/creatinine deaminase: Sbal_3077.
- L-Glutamate 5-semialdehyde <=> L-Glutamate. L-Glutamate 5-semialdehyde + NAD+ + H2O <=> L-Glutamate + NADH + H+ (R00245, EC 1.2.1.88). Catalysed by RHH-type transcriptional regulator, proline utilization regulon repressor / proline dehydrogenase / delta 1-pyrroline-5-carboxylate dehydrogenase: Sbal_3458.
- 3'-Phosphoadenylyl sulfate <=> Adenylyl sulfate. 3'-Phosphoadenylyl sulfate + H2O <=> Adenylyl sulfate + Orthophosphate (R00508, EC 3.1.3.7). Catalysed by 3'(2'), 5'-bisphosphate nucleotidase: Sbal_1474, Sbal_4187.
- sn-Glycerol 3-phosphate <=> Glycerone phosphate. sn-Glycerol 3-phosphate + NAD+ <=> Glycerone phosphate + NADH + H+ (R00842, EC 1.1.1.94). Catalysed by glycerol-3-phosphate dehydrogenase (NAD(P)+): Sbal_4329.
- sn-Glycerol 3-phosphate <=> Glycerone phosphate. sn-Glycerol 3-phosphate + NADP+ <=> Glycerone phosphate + NADPH + H+ (R00844, EC 1.1.1.94). Catalysed by glycerol-3-phosphate dehydrogenase (NAD(P)+): Sbal_4329.
- sn-Glycerol 3-phosphate <=> Glycerol. ATP + Glycerol <=> ADP + sn-Glycerol 3-phosphate (R00847, EC 2.7.1.30). Catalysed by glycerol kinase: Sbal_0391.
- sn-Glycerol 3-phosphate <=> Glycerone phosphate. sn-Glycerol 3-phosphate + FAD <=> Glycerone phosphate + FADH2 (R00848, EC 1.1.5.3). Catalysed by glycerol-3-phosphate dehydrogenase: Sbal_0867.
- sn-Glycerol 3-phosphate <=> 1-Acyl-sn-glycerol 3-phosphate. Acyl phosphate + sn-Glycerol 3-phosphate <=> 1-Acyl-sn-glycerol 3-phosphate + Orthophosphate (R12241, EC 2.3.1.275). Catalysed by acyl phosphate:glycerol-3-phosphate acyltransferase: Sbal_1149.
- 1-Organyl-2-lyso-sn-glycero-3-phosphocholine <=> 1-Radyl-2-acyl-sn-glycero-3-phosphocholine. 1-Radyl-2-acyl-sn-glycero-3-phosphocholine + H2O <=> 1-Organyl-2-lyso-sn-glycero-3-phosphocholine + Carboxylate (R07387, EC 3.1.1.4). Catalysed by phospholipase A1/A2: Sbal_3410.
- 1,2-Diacyl-sn-glycerol <=> Phosphatidate. ATP + 1,2-Diacyl-sn-glycerol <=> ADP + Phosphatidate (R02240, EC 2.7.1.107). Catalysed by diacylglycerol kinase (ATP): Sbal_1851.
- N-Acetyl-D-glucosamine 6-phosphate <=> D-Glucosamine 6-phosphate. N-Acetyl-D-glucosamine 6-phosphate + H2O <=> D-Glucosamine 6-phosphate + Acetate (R02059, EC 3.5.1.25). Catalysed by N-acetylglucosamine-6-phosphate deacetylase: Sbal_1086.
- Globotriaosylceramide <=> Globoside. H2O + Globoside <=> N-Acetyl-D-galactosamine + Globotriaosylceramide (R05963, EC 3.2.1.52). Catalysed by hexosaminidase: Sbal_1405.
- GM3 <=> GM2. GM2 + H2O <=> GM3 + N-Acetyl-D-galactosamine (R06004, EC 3.2.1.52). Catalysed by hexosaminidase: Sbal_1405.
- CDP-diacylglycerol <=> Phosphatidylglycerophosphate. CDP-diacylglycerol + sn-Glycerol 3-phosphate <=> CMP + Phosphatidylglycerophosphate (R01801, EC 2.7.8.5). Catalysed by CDP-diacylglycerol---glycerol-3-phosphate 3-phosphatidyltransferase: Sbal_2560.
- Phosphatidylglycerophosphate <=> Phosphatidylglycerol. Phosphatidylglycerophosphate + H2O <=> Phosphatidylglycerol + Orthophosphate (R02029, EC 3.1.3.27). Catalysed by phosphatidylglycerophosphatase A: Sbal_3154; phosphatidylglycerophosphatase B: Sbal_4020.
- D-Glucose 6-phosphate <=> D-Glucose. ATP + D-Glucose <=> ADP + D-Glucose 6-phosphate (R00299, EC 2.7.1.2). Catalysed by glucokinase: Sbal_1406.
- D-Glucose 6-phosphate <=> D-Fructose 6-phosphate (R00771, EC 5.3.1.9). Catalysed by glucose-6-phosphate isomerase: Sbal_1043.
- Lactosylceramide sulfate <=> Gangliotriaosylceramide-II3 sulfate. Gangliotriaosylceramide-II3 sulfate + H2O <=> Lactosylceramide sulfate + N-Acetyl-D-galactosamine (R12963, EC 3.2.1.52). Catalysed by hexosaminidase: Sbal_1405.
- Glutathione <=> Cys-Gly. Glutathione + H2O <=> Cys-Gly + L-Glutamate (R00494, EC 3.4.19.13). Catalysed by gamma-glutamyltranspeptidase / glutathione hydrolase: Sbal_0604, Sbal_2620.
- Cys-Gly <=> Glycine + L-Cysteine. Cys-Gly + H2O <=> L-Cysteine + Glycine (R00899, EC 3.4.11.1, 3.4.11.2, 3.4.11.23, 3.4.13.-). Catalysed by leucyl aminopeptidase: Sbal_0850, Sbal_0941, Sbal_3109; aminopeptidase N: Sbal_0883, Sbal_2446; dipeptidase D: Sbal_0940, Sbal_2626; PepB aminopeptidase: Sbal_3488.
- Glutathione <=> (5-L-Glutamyl)-L-amino acid. Glutathione + L-Amino acid <=> Cys-Gly + (5-L-Glutamyl)-L-amino acid (R01262, EC 2.3.2.2). Catalysed by gamma-glutamyltranspeptidase / glutathione hydrolase: Sbal_0604, Sbal_2620.
